One subsystem of Model Exported from COBRA Toolbox (Ampholyt/ppa-yli-comparison), a genome-scale metabolic model of Yarrowia lipolytica CLIB122: 9 reactions and 7 genes.

1. 1-(5-phospho-D-ribosyl)-ATP:diphosphate phospho-alpha-D-ribosyl-transferase, EC 2.4.2.17
   ATP + 5-Phospho-alpha-D-ribose 1-diphosphate → Diphosphate + 1-(5-Phospho-D-ribosyl)-ATP  (cytoplasm)
   Genes: YALI0C05170g

2. Phosphoribosyl-ATP pyrophosphohydrolase, EC 3.6.1.31
   H2O + 1-(5-Phospho-D-ribosyl)-ATP → H+ + Diphosphate + Phosphoribosyl-AMP  (cytoplasm)
   Genes: YALI0A15950g

3. 1-(5-phospho-D-ribosyl)-AMP 1,6-hydrolase, EC 3.5.4.19
   H2O + Phosphoribosyl-AMP → 5-(5-Phospho-D-ribosylaminoformimino)-1-(5-phosphoribosyl)-imidazole-4-carboxamide  (cytoplasm)
   Genes: YALI0A15950g

4. N-(5'-Phospho-D-ribosylformimino)-5-amino-1- (5''-phospho-D-ribosyl)-4-imidazolecarboxamide ketol-isomerase, EC 5.3.1.16
   5-(5-Phospho-D-ribosylaminoformimino)-1-(5-phosphoribosyl)-imidazole-4-carboxamide → N-(5-Phospho-D-1-ribulosylformimino)-5-amino-1-(5-phospho-D-ribosyl)-4-imidazolecarboxamide  (cytoplasm)
   Genes: YALI0F05192g

5. NO NAME
   L-Glutamine + N-(5-Phospho-D-1-ribulosylformimino)-5-amino-1-(5-phospho-D-ribosyl)-4-imidazolecarboxamide → H+ + L-Glutamate + D-erythro-1-(Imidazol-4-yl)glycerol 3-phosphate + 1-(5-Phosphoribosyl)-5-amino-4-imidazolecarboxamide  (cytoplasm)
   Genes: YALI0C07128g

6. 5-Amino-2-oxopentanoate:2-oxoglutarate aminotransferase, EC 2.6.1.9
   2-Oxoglutarate + L-Histidinol phosphate ⇌ L-Glutamate + 3-(Imidazol-4-yl)-2-oxopropyl phosphate  (cytoplasm)
   Genes: YALI0E01254g

7. D-erythro-1-(Imidazol-4-yl)glycerol 3-phosphate hydro-lyase, EC 4.2.1.19
   D-erythro-1-(Imidazol-4-yl)glycerol 3-phosphate → H2O + 3-(Imidazol-4-yl)-2-oxopropyl phosphate  (cytoplasm)
   Genes: YALI0E33957g

8. L-Histidinol-phosphate phosphohydrolase, EC 3.1.3.15
   H2O + L-Histidinol phosphate → Orthophosphate + L-Histidinol  (cytoplasm)
   Genes: YALI0E05049g

9. L-Histidinol:NAD+ oxidoreductase, EC 1.1.1.23
   2 NAD+ + H2O + L-Histidinol → 2 NADH + 3 H+ + L-Histidine  (cytoplasm)
   Genes: YALI0A15950g

Genes: YALI0C05170g, YALI0E05049g, YALI0E01254g, YALI0E33957g, YALI0A15950g, YALI0F05192g, YALI0C07128g

Subsystem: Histidine metabolism